Drug metabolism - cytochrome P450 in Lactobacillus crispatus
Subsystem of Lactobacillus crispatus strain VMC4 (Tjmoutinho/Lactobacillus), a genome-scale metabolic model of Lactobacillus crispatus. It holds 3 reactions and 5 genes.
The model file names no subsystems; reactions are grouped by the subsystem or pathway that their identifiers have in BiGG, VMH, KEGG or MetaCyc, so a group may be only a fragment of its pathway.

- NAD + 4-Hydroxy-5-phenyltetrahydro-1,3-oxazin-2-one <=> NADH + H+ + 5-Phenyl-1,3-oxazinane-2,4-dione in the cytosol. 4-hydroxy-5-phenyltetrahydro-1,3-oxazin-2-one:NAD+ oxidoreductase (EC 1.1.1.1), encoded by 47770_._29_._peg_._1202 or 47770_._29_._peg_._1203 or 47770_._29_._peg_._1204 or 47770_._29_._peg_._1435 or 47770_._29_._peg_._3.
- NADH + H+ + Aldophosphamide <=> NAD + Alcophosphamide in the cytosol. alcophosphamide:NAD+ oxidoreductase (EC 1.1.1.1), encoded by 47770_._29_._peg_._1202 or 47770_._29_._peg_._1203 or 47770_._29_._peg_._1204 or 47770_._29_._peg_._1435 or 47770_._29_._peg_._3.
- NAD + 2-Phenyl-1,3-propanediol monocarbamate <=> NADH + H+ + 3-Carbamoyl-2-phenylpropionaldehyde in the cytosol. 2-phenyl-1,3-propanediol monocarbamate:NAD+ oxidoreductase (EC 1.1.1.1), encoded by 47770_._29_._peg_._1202 or 47770_._29_._peg_._1203 or 47770_._29_._peg_._1204 or 47770_._29_._peg_._1435 or 47770_._29_._peg_._3.